# Phenylalanine metabolism - Klebsiella pneumoniae subsp. pneumoniae 1084 (serotype K1)
KEGG pathway kpp00360
Organism: Klebsiella pneumoniae subsp. pneumoniae 1084 (serotype K1) (Prokaryotes > Bacteria > Enterobacteria > Klebsiella)
Derived from the reference map by orthology, which does not show that the pathway is active here.
Class: Metabolism > Amino acid metabolism

Phenylacetate degradation, phenylaxetate => acetyl-CoA/succinyl-CoA (module M00878, complete in this genome):
1) Phenylacetic acid => Phenylacetyl-CoA. ATP + Phenylacetic acid + CoA <=> AMP + Diphosphate + Phenylacetyl-CoA (R02539, EC 6.2.1.30). Catalysed by phenylacetate-CoA ligase: A79E_2760.
2) Phenylacetyl-CoA => 2-(1,2-Epoxy-1,2-dihydrophenyl)acetyl-CoA. Phenylacetyl-CoA + Oxygen + NADPH + H+ <=> 2-(1,2-Epoxy-1,2-dihydrophenyl)acetyl-CoA + H2O + NADP+ (R09838, EC 1.14.13.149). Catalysed by ring-1,2-phenylacetyl-CoA epoxidase subunit PaaA: A79E_2770; ring-1,2-phenylacetyl-CoA epoxidase subunit PaaB: A79E_2769; ring-1,2-phenylacetyl-CoA epoxidase subunit PaaC: A79E_2768; ring-1,2-phenylacetyl-CoA epoxidase subunit PaaD: A79E_2767; ring-1,2-phenylacetyl-CoA epoxidase subunit PaaE: A79E_2766.
3) 2-(1,2-Epoxy-1,2-dihydrophenyl)acetyl-CoA <=> 2-Oxepin-2(3H)-ylideneacetyl-CoA (R09837, EC 5.3.3.18). Catalysed by 2-(1,2-epoxy-1,2-dihydrophenyl)acetyl-CoA isomerase: A79E_2764.
4) 2-Oxepin-2(3H)-ylideneacetyl-CoA => 3-Oxo-5,6-dehydrosuberyl-CoA semialdehyde. 2-Oxepin-2(3H)-ylideneacetyl-CoA + H2O <=> 3-Oxo-5,6-dehydrosuberyl-CoA semialdehyde (R09836, EC 3.3.2.12). Catalysed by oxepin-CoA hydrolase / 3-oxo-5,6-dehydrosuberyl-CoA semialdehyde dehydrogenase: A79E_2772.
5) 3-Oxo-5,6-dehydrosuberyl-CoA semialdehyde => 3-Oxo-5,6-dehydrosuberyl-CoA. 3-Oxo-5,6-dehydrosuberyl-CoA semialdehyde + NADP+ + H2O <=> 3-Oxo-5,6-dehydrosuberyl-CoA + NADPH + H+ (R09820, EC 1.2.1.91). Catalysed by oxepin-CoA hydrolase / 3-oxo-5,6-dehydrosuberyl-CoA semialdehyde dehydrogenase: A79E_2772.
6) 3-Oxo-5,6-dehydrosuberyl-CoA => 5-Carboxy-2-pentenoyl-CoA. 3-Oxo-5,6-dehydrosuberyl-CoA + CoA <=> 5-Carboxy-2-pentenoyl-CoA + Acetyl-CoA (R09839, EC 2.3.1.223). Catalysed by 3-oxo-5,6-didehydrosuberyl-CoA/3-oxoadipyl-CoA thiolase: A79E_2761; 2-(1,2-epoxy-1,2-dihydrophenyl)acetyl-CoA isomerase: A79E_2764.
7) 5-Carboxy-2-pentenoyl-CoA => (3S)-3-Hydroxyadipyl-CoA. 5-Carboxy-2-pentenoyl-CoA + H2O <=> (3S)-3-Hydroxyadipyl-CoA (R06942, EC 4.2.1.17). Catalysed by enoyl-CoA hydratase: A79E_2765.
8) (3S)-3-Hydroxyadipyl-CoA => 3-Oxoadipyl-CoA. (3S)-3-Hydroxyadipyl-CoA + NAD+ <=> 3-Oxoadipyl-CoA + NADH + H+ (R06941, EC 1.1.1.157). Catalysed by 3-hydroxybutyryl-CoA dehydrogenase: A79E_2196, A79E_2763.
9) 3-Oxoadipyl-CoA => Succinyl-CoA. Succinyl-CoA + Acetyl-CoA <=> CoA + 3-Oxoadipyl-CoA (R00829, EC 2.3.1.174). Catalysed by 3-oxo-5,6-didehydrosuberyl-CoA/3-oxoadipyl-CoA thiolase: A79E_2761.

Trans-cinnamate degradation, trans-cinnamate => acetyl-CoA (module M00545, complete in this genome):
1) trans-Cinnamate => cis-3-(3-Carboxyethenyl)-3,5-cyclohexadiene-1,2-diol. Reaction R06783. No gene is listed for this step.
2) cis-3-(3-Carboxyethenyl)-3,5-cyclohexadiene-1,2-diol => trans-2,3-Dihydroxycinnamate. Reaction R06785. No gene is listed for this step.
3) From the substrate of step 1: trans-Cinnamate => trans-3-Hydroxycinnamate. Reaction R06781. No gene is listed for this step.
4) trans-3-Hydroxycinnamate => trans-2,3-Dihydroxycinnamate. trans-3-Hydroxycinnamate + Oxygen + NADH + H+ <=> trans-2,3-Dihydroxycinnamate + H2O + NAD+ (R06787, EC 1.14.13.127). Catalysed by 3-(3-hydroxy-phenyl)propionate hydroxylase: A79E_2122.
5) trans-2,3-Dihydroxycinnamate => 2-Hydroxy-6-ketononatrienedioate. trans-2,3-Dihydroxycinnamate + Oxygen <=> 2-Hydroxy-6-ketononatrienedioate (R06788, EC 1.13.11.16). Catalysed by 2,3-dihydroxyphenylpropionate 1,2-dioxygenase: A79E_2123.
6) 2-Hydroxy-6-ketononatrienedioate => 2-Hydroxy-2,4-pentadienoate. 2-Hydroxy-6-ketononatrienedioate + H2O <=> 2-Hydroxy-2,4-pentadienoate + Fumarate (R06789, EC 3.7.1.14). Catalysed by 2-hydroxy-6-oxonona-2,4-dienedioate hydrolase: A79E_2124.
7) 2-Hydroxy-2,4-pentadienoate => 4-Hydroxy-2-oxopentanoate. 2-Hydroxy-2,4-pentadienoate + H2O <=> 4-Hydroxy-2-oxopentanoate (R02601, EC 4.2.1.80). Catalysed by 2-keto-4-pentenoate hydratase: A79E_2125.
8) 4-Hydroxy-2-oxopentanoate => Acetaldehyde. Acetaldehyde + Pyruvate <=> 4-Hydroxy-2-oxopentanoate (R00750, EC 4.1.3.39). Catalysed by 4-hydroxy 2-oxovalerate aldolase: A79E_2127.
9) Acetaldehyde <=> Acetyl-CoA. Acetaldehyde + CoA + NAD+ <=> Acetyl-CoA + NADH + H+ (R00228, EC 1.2.1.10). Catalysed by acetaldehyde dehydrogenase: A79E_2126.

Further reactions:
3-(2,3-Dihydroxyphenyl)propanoate => 2-Hydroxy-6-oxonona-2,4-diene-1,9-dioate. 3-(2,3-Dihydroxyphenyl)propanoate + Oxygen <=> 2-Hydroxy-6-oxonona-2,4-diene-1,9-dioate (R04376, EC 1.13.11.16). Catalysed by 2,3-dihydroxyphenylpropionate 1,2-dioxygenase: A79E_2123.
2-Hydroxy-6-oxonona-2,4-diene-1,9-dioate => Succinate + 2-Hydroxy-2,4-pentadienoate. 2-Hydroxy-2,4-pentadienoate + Succinate <=> 2-Hydroxy-6-oxonona-2,4-diene-1,9-dioate + H2O (R02603, EC 3.7.1.14). Catalysed by 2-hydroxy-6-oxonona-2,4-dienedioate hydrolase: A79E_2124.
3-(3-Hydroxyphenyl)propanoic acid => 3-(2,3-Dihydroxyphenyl)propanoate. 3-(3-Hydroxyphenyl)propanoic acid + Oxygen + NADH + H+ <=> 3-(2,3-Dihydroxyphenyl)propanoate + H2O + NAD+ (R06786, EC 1.14.13.127). Catalysed by 3-(3-hydroxy-phenyl)propionate hydroxylase: A79E_2122.
Phenylacetyl-CoA => Phenylacetic acid. Phenylacetyl-CoA + H2O <=> Phenylacetic acid + CoA (R09840, EC 3.1.2.-). Catalysed by acyl-CoA thioesterase: A79E_2762.
Phenyllactate <=> Phenylpyruvate. Phenyllactate + NAD+ <=> Phenylpyruvate + NADH + H+ (R01370, EC 1.1.1.237). Catalysed by hydroxycarboxylate dehydrogenase B: A79E_2154.
Phenylpyruvate <=> L-Phenylalanine. L-Phenylalanine + 2-Oxoglutarate <=> Phenylpyruvate + L-Glutamate (R00694, EC 2.6.1.1, 2.6.1.57, 2.6.1.9). Catalysed by aspartate aminotransferase: A79E_3282; histidinol-phosphate aminotransferase: A79E_1628; aromatic-amino-acid transaminase: A79E_4749, A79E_2800.
D-Phenylalanine => Phenylpyruvate. D-Phenylalanine + H2O + Quinone <=> Phenylpyruvate + Ammonia + Hydroquinone (R01374, EC 1.4.5.1). Catalysed by D-amino-acid dehydrogenase: A79E_1926, A79E_2067.
Phenylacetaldehyde <=> Phenylacetic acid. Phenylacetaldehyde + NAD+ + H2O <=> Phenylacetic acid + NADH + H+ (R02536, EC 1.2.1.39). Catalysed by phenylacetaldehyde dehydrogenase: A79E_2776, A79E_3714.
L-Phenylalanine => N-Acetyl-L-phenylalanine. Acetyl-CoA + L-Phenylalanine <=> CoA + N-Acetyl-L-phenylalanine (R00693, EC 2.3.1.53). Catalysed by L-phenylalanine/L-methionine N-acetyltransferase: A79E_0307.
L-Phenylalanine => 2-Phenylacetamide. L-Phenylalanine + Oxygen <=> 2-Phenylacetamide + CO2 (R00698, EC 1.11.1.21). Catalysed by catalase-peroxidase: A79E_2417.
Phenethylamine <=> Phenylacetaldehyde. Phenethylamine + Oxygen + H2O <=> Phenylacetaldehyde + Ammonia + Hydrogen peroxide (R02613, EC 1.4.3.21). Catalysed by primary-amine oxidase: A79E_2773.
Phenyllactate <=> Phenylpyruvate. Phenyllactate + NADP+ <=> Phenylpyruvate + NADPH + H+ (R01371, EC 1.1.1.237). Catalysed by hydroxycarboxylate dehydrogenase B: A79E_2154.
Phenylethyl alcohol <=> Phenylacetaldehyde. Phenylethyl alcohol + NAD+ <=> Phenylacetaldehyde + NADH + H+ (R02611, EC 1.1.1.90). Catalysed by aryl-alcohol dehydrogenase: A79E_2303.

Modules complete in this genome:
Trans-cinnamate degradation, trans-cinnamate => acetyl-CoA (M00545)
Phenylacetate degradation, phenylaxetate => acetyl-CoA/succinyl-CoA (M00878)
